One subsystem of Acaryochloris marina MBIC11017 (bernardnguyen/RetSynth), a genome-scale metabolic model of Acaryochloris marina MBIC11017: 6 reactions and 10 genes.
The model file names no subsystems; reactions are grouped by the subsystem or pathway that their identifiers have in BiGG, VMH, KEGG or MetaCyc, so a group may be only a fragment of its pathway.

- 2 H2O + ATP + 5-Oxoproline => ADP + Phosphate + L-Glutamate + H+ in the cytosol. 5-oxo-L-proline amidohydrolase (ATP-hydrolysing) (EC 3.5.2.9), encoded by 329726_._14_._peg_._3269.
- H2O + GSH <=> L-Glutamate + Cys-Gly in the cytosol. glutathione gamma-glutamylaminopeptidase (EC 2.3.2.2, 3.4.19.13), encoded by 329726_._14_._peg_._5610.
- H2O + Cys-Gly <=> Glycine + L-Cysteine in the cytosol. L-cysteinylglycine dipeptidase (EC 3.4.11.1, 3.4.11.2, 3.4.11.23), encoded by 329726_._14_._peg_._938 or 329726_._14_._peg_._2757 or 329726_._14_._peg_._966 or 329726_._14_._peg_._966.
- ATP + Glycine + gamma-Glutamylcysteine => ADP + Phosphate + GSH + H+ in the cytosol. gamma-L-Glutamyl-L-cysteine:glycine ligase (ADP-forming) (EC 6.3.2.3), encoded by 329726_._14_._peg_._5182 or 329726_._14_._peg_._5869.
- NADP + 2 GSH <=> NADPH + H+ + Oxidized glutathione in the cytosol. glutathione:NADP+ oxidoreductase (EC 1.6.4.2, 1.8.1.7), encoded by 329726_._14_._peg_._3418.
- 2 GSH + H2S2O3 <=> H+ + Sulfite + Oxidized glutathione + H2S in the cytosol. Thiosulfate:thiol sulfurtransferase (EC 2.8.1.3), encoded by 329726_._14_._peg_._3048 or 329726_._14_._peg_._4422.

Subsystem: Glutathione metabolism